Metabolic pathways - Paraburkholderia aromaticivorans (part 4 of 11)
KEGG pathway parb01100
Organism: Paraburkholderia aromaticivorans (Prokaryotes > Bacteria > Betaproteobacteria > Paraburkholderia)
Projected from a reference pathway through KEGG orthologs, so not all of it need apply to this organism.

## Purine degradation, xanthine => urea (module M00546, complete in this genome)
Step 3: 5-Hydroxyisourate <=> 5-Hydroxy-2-oxo-4-ureido-2,5-dihydro-1H-imidazole-5-carboxylate. 5-Hydroxyisourate + H2O <=> 5-Hydroxy-2-oxo-4-ureido-2,5-dihydro-1H-imidazole-5-carboxylate (R06601, EC 3.5.2.17). Catalysed by 5-hydroxyisourate hydrolase: uraH (CJU94_13715).
Step 4: 5-Hydroxy-2-oxo-4-ureido-2,5-dihydro-1H-imidazole-5-carboxylate <=> (S)-Allantoin. 5-Hydroxy-2-oxo-4-ureido-2,5-dihydro-1H-imidazole-5-carboxylate <=> (S)-Allantoin + CO2 (R06604, EC 4.1.1.97). Catalysed by 2-oxo-4-hydroxy-4-carboxy-5-ureidoimidazoline decarboxylase: uraD (CJU94_13685).
Step 5: (S)-Allantoin <=> Allantoate. (S)-Allantoin + H2O <=> Allantoate (R02425, EC 3.5.2.5). Catalysed by allantoinase: CJU94_13680.
Step 6: Allantoate <=> Urea. Allantoate + H2O <=> (S)-Ureidoglycolate + Urea (R02422, EC 3.5.3.4). Catalysed by allantoicase: alc (CJU94_08020), alc (CJU94_13690).

## Trehalose biosynthesis, D-glucose-1P => trehalose (module M00565, complete in this genome)
Step 1: D-Glucose 1-phosphate <=> ADP-glucose. ATP + D-Glucose 1-phosphate <=> Diphosphate + ADP-glucose (R00948, EC 2.7.7.27). Catalysed by glucose-1-phosphate adenylyltransferase: glgC (CJU94_17340).
Step 2: ADP-glucose <=> Amylose. ADP-glucose + Amylose <=> ADP + Amylose (R02421, EC 2.4.1.21). Catalysed by starch synthase: CJU94_17345, CJU94_22770.
Step 3: Amylose <=> Starch (R02110, EC 2.4.1.18). Catalysed by 1,4-alpha-glucan branching enzyme: CJU94_29340.
Step 4: Starch <=> Maltodextrin. Starch + n H2O <=> (n+1) Maltodextrin (R11261, EC 3.2.1.68). Catalysed by isoamylase: glgX (CJU94_22545), glgX (CJU94_29335).
Step 5: Maltodextrin <=> 1-alpha-D-[(1->4)-alpha-D-Glucosyl](n-1)-alpha-D-glucopyranoside (R01824, EC 5.4.99.15). Catalysed by (1->4)-alpha-D-glucan 1-alpha-D-glucosylmutase: treY (CJU94_29320).
Step 6: 1-alpha-D-[(1->4)-alpha-D-Glucosyl](n-1)-alpha-D-glucopyranoside <=> alpha,alpha-Trehalose. 1-alpha-D-[(1->4)-alpha-D-Glucosyl](n-1)-alpha-D-glucopyranoside + H2O <=> alpha,alpha-Trehalose + Maltodextrin (R11256, EC 3.2.1.141). Catalysed by maltooligosyltrehalose trehalohydrolase: treZ (CJU94_29330).

## Pyrimidine deoxyribonucleotide biosynthesis, UDP => dTTP (module M00938, complete in this genome)
Step 1: UDP <=> dUDP. Reaction R02018 (CJU94_07790, CJU94_21025, CJU94_37055, CJU94_07795, CJU94_37045), as in step 7 of module M00053.
Step 2: dUDP <=> dUTP. Reaction R02331 (CJU94_12400), as in step 8 of module M00053.
Step 3: dUTP <=> dUMP. dUTP + H2O <=> dUMP + Diphosphate (R02100, EC 3.6.1.23). Catalysed by dUTP diphosphatase: CJU94_09155.
Step 4: dUMP <=> dTMP. dUMP + 5,10-Methylenetetrahydrofolate <=> Dihydrofolate + dTMP (R02101, EC 2.1.1.45). Catalysed by thymidylate synthase: CJU94_10165.
Step 5: dTMP <=> dTDP. ATP + dTMP <=> ADP + dTDP (R02094, EC 2.7.4.9). Catalysed by dTMP kinase: CJU94_15295.
Step 6: dTDP <=> dTTP. ATP + dTDP <=> ADP + dTTP (R02093, EC 2.7.4.6). Catalysed by nucleoside-diphosphate kinase: CJU94_12400.

## Adenine ribonucleotide degradation, AMP => Urate (module M00958, complete in this genome)
Step 1: AMP <=> IMP. Reaction R00181. No gene is listed for this step.
Step 2: IMP <=> Inosine. IMP + H2O <=> Inosine + Orthophosphate (R01126, EC 3.1.3.5). Catalysed by 5'-nucleotidase: CJU94_03045; 5'/3'-nucleotidase: CJU94_15990, CJU94_22870.
Step 3: From the substrate of step 1: AMP <=> Adenosine. AMP + H2O <=> Adenosine + Orthophosphate (R00183, EC 3.1.3.5). Catalysed by 5'-nucleotidase: CJU94_03045; 5'/3'-nucleotidase: CJU94_15990, CJU94_22870.
Step 4: Adenosine <=> Inosine. Adenosine + H2O <=> Inosine + Ammonia (R01560, EC 3.5.4.4). Catalysed by purine-nucleoside/S-methyl-5'-thioadenosine phosphorylase / adenosine deaminase: CJU94_15950.
Step 5: Inosine <=> Hypoxanthine. Inosine + Orthophosphate <=> Hypoxanthine + alpha-D-Ribose 1-phosphate (R01863, EC 2.4.2.1). Catalysed by purine-nucleoside/S-methyl-5'-thioadenosine phosphorylase / adenosine deaminase: CJU94_15950.
Step 6: Hypoxanthine <=> Xanthine. Hypoxanthine + NAD+ + H2O <=> Xanthine + NADH + H+ (R01768, EC 1.17.1.4). Catalysed by xanthine dehydrogenase YagR molybdenum-binding subunit: CJU94_22555, CJU94_32450; xanthine dehydrogenase YagS FAD-binding subunit: CJU94_22560, CJU94_32455; xanthine dehydrogenase small subunit: xdhA; xanthine dehydrogenase large subunit: xdhB; xanthine dehydrogenase YagT iron-sulfur-binding subunit: CJU94_22565, CJU94_32460.
Step 7: Xanthine <=> Urate. Reaction R02103 (CJU94_22555, CJU94_32450, CJU94_22560, CJU94_32455, xdhA, xdhB, CJU94_22565, CJU94_32460), as in step 1 of module M00546.

## Guanine ribonucleotide biosynthesis, IMP => GDP,GTP (module M00050, complete in this genome)
Step 1: IMP <=> Xanthosine 5'-phosphate. IMP + NAD+ + H2O <=> Xanthosine 5'-phosphate + NADH + H+ (R01130, EC 1.1.1.205). Catalysed by IMP dehydrogenase: CJU94_12985.
Step 2: Xanthosine 5'-phosphate <=> GMP. ATP + Xanthosine 5'-phosphate + Ammonia <=> AMP + Diphosphate + GMP (R01230, EC 6.3.5.2). Catalysed by GMP synthase (glutamine-hydrolysing): CJU94_05550, CJU94_12995. Alternatively: ATP + Xanthosine 5'-phosphate + L-Glutamine + H2O <=> AMP + Diphosphate + GMP + L-Glutamate (R01231, EC 6.3.5.2). Catalysed by GMP synthase (glutamine-hydrolysing): CJU94_05550, CJU94_12995.
Step 3: GMP <=> GDP. ATP + GMP <=> ADP + GDP (R00332, EC 2.7.4.8). Catalysed by guanylate kinase: CJU94_09530.
Step 4: GDP <=> GTP. ATP + GDP <=> ADP + GTP (R00330, EC 2.7.4.6). Catalysed by nucleoside-diphosphate kinase: CJU94_12400.

## Pyrimidine ribonucleotide biosynthesis, UMP => UDP/UTP,CDP/CTP (module M00052, complete in this genome)
Step 1: UMP <=> UDP. ATP + UMP <=> ADP + UDP (R00158, EC 2.7.4.22). Catalysed by uridylate kinase: CJU94_12875.
Step 2: UDP <=> UTP. ATP + UDP <=> ADP + UTP (R00156, EC 2.7.4.6). Catalysed by nucleoside-diphosphate kinase: CJU94_12400.
Step 3: UTP <=> CTP. ATP + UTP + Ammonia <=> ADP + Orthophosphate + CTP (R00571, EC 6.3.4.2). Catalysed by CTP synthase: pyrG (CJU94_12310). Alternatively: ATP + UTP + L-Glutamine + H2O <=> ADP + Orthophosphate + CTP + L-Glutamate (R00573, EC 6.3.4.2). Catalysed by CTP synthase: pyrG.
Step 4: CTP <=> CDP. ATP + CDP <=> ADP + CTP (R00570, EC 2.7.4.6). Catalysed by nucleoside-diphosphate kinase: CJU94_12400.

## ADP-LDmanHep biosynthesis, sedoheptulose-7P => ADP-LDmanHep (module M00064, complete in this genome)
Step 1: Sedoheptulose 7-phosphate <=> D-glycero-beta-D-manno-Heptose 7-phosphate (R05645, EC 5.3.1.28). Catalysed by D-sedoheptulose 7-phosphate isomerase: CJU94_04500, CJU94_14445.
Step 2: D-glycero-beta-D-manno-Heptose 7-phosphate <=> D-glycero-beta-D-manno-Heptose 1,7-bisphosphate. ATP + D-glycero-beta-D-manno-Heptose 7-phosphate <=> ADP + D-glycero-beta-D-manno-Heptose 1,7-bisphosphate (R05646, EC 2.7.1.167). Catalysed by D-glycero-beta-D-manno-heptose-7-phosphate kinase: rfaE1 (CJU94_09955).
Step 3: D-glycero-beta-D-manno-Heptose 1,7-bisphosphate <=> D-glycero-beta-D-manno-Heptose 1-phosphate. D-glycero-beta-D-manno-Heptose 1,7-bisphosphate + H2O <=> D-glycero-beta-D-manno-Heptose 1-phosphate + Orthophosphate (R05647, EC 3.1.3.82). Catalysed by D-glycero-D-manno-heptose 1,7-bisphosphate phosphatase: CJU94_02835.
Step 4: D-glycero-beta-D-manno-Heptose 1-phosphate <=> ADP-D-glycero-beta-D-manno-heptose. ATP + D-glycero-beta-D-manno-Heptose 1-phosphate <=> Diphosphate + ADP-D-glycero-beta-D-manno-heptose (R05644, EC 2.7.7.70). Catalysed by D-glycero-beta-D-manno-heptose 1-phosphate adenylyltransferase: rfaE2 (CJU94_04125).
Step 5: ADP-D-glycero-beta-D-manno-heptose <=> ADP-L-glycero-beta-D-manno-heptose (R05176, EC 5.1.3.20). Catalysed by ADP-L-glycero-D-manno-heptose 6-epimerase: rfaD (CJU94_09960).

## Tyrosine degradation, tyrosine => homogentisate (module M00044, complete in this genome)
Step 1: L-Tyrosine <=> 3-(4-Hydroxyphenyl)pyruvate. L-Tyrosine + 2-Oxoglutarate <=> 3-(4-Hydroxyphenyl)pyruvate + L-Glutamate (R00734, EC 2.6.1.57, 2.6.1.9). Catalysed by histidinol-phosphate aminotransferase: CJU94_03375, CJU94_07130, CJU94_09910; aromatic-amino-acid transaminase: CJU94_18240.
Step 2: 3-(4-Hydroxyphenyl)pyruvate <=> Homogentisate. 3-(4-Hydroxyphenyl)pyruvate + Oxygen <=> Homogentisate + CO2 (R02521, EC 1.13.11.27). Catalysed by 4-hydroxyphenylpyruvate dioxygenase: hppD (CJU94_06540), hppD (CJU94_29650).
Step 3: Homogentisate <=> 4-Maleylacetoacetate. Homogentisate + Oxygen <=> 4-Maleylacetoacetate (R02519, EC 1.13.11.5). Catalysed by homogentisate 1,2-dioxygenase: CJU94_02340.
Step 4: 4-Maleylacetoacetate <=> 4-Fumarylacetoacetate (R03181, EC 5.2.1.2). Catalysed by maleylacetoacetate isomerase: maiA (CJU94_03680).
Step 5: 4-Fumarylacetoacetate <=> Acetoacetate + Fumarate. Acetoacetate + Fumarate <=> 4-Fumarylacetoacetate + H2O (R01364, EC 3.7.1.2). Catalysed by fumarylacetoacetase: fahA (CJU94_02335); fumarylacetoacetate (FAA) hydrolase: CJU94_04150.

## Pantothenate biosynthesis, valine/L-aspartate => pantothenate (module M00119, complete in this genome)
Step 1: L-Valine <=> 3-Methyl-2-oxobutanoic acid. Reaction R01214 (CJU94_08565), as in step 5 of module M00019.
Step 2: 3-Methyl-2-oxobutanoic acid <=> 2-Dehydropantoate. 5,10-Methylenetetrahydrofolate + 3-Methyl-2-oxobutanoic acid + H2O <=> Tetrahydrofolate + 2-Dehydropantoate (R01226, EC 2.1.2.11). Catalysed by 3-methyl-2-oxobutanoate hydroxymethyltransferase: panB (CJU94_02540).
Step 3: 2-Dehydropantoate <=> (R)-Pantoate. (R)-Pantoate + NADP+ <=> 2-Dehydropantoate + NADPH + H+ (R02472, EC 1.1.1.169). Catalysed by 2-dehydropantoate 2-reductase: CJU94_23055, CJU94_25565, CJU94_32305.
Step 4: New starting compound: L-Aspartate <=> beta-Alanine. L-Aspartate <=> beta-Alanine + CO2 (R00489, EC 4.1.1.11). Catalysed by aspartate 1-decarboxylase: CJU94_01235.
Step 5: (R)-Pantoate + beta-Alanine <=> Pantothenate. ATP + (R)-Pantoate + beta-Alanine <=> AMP + Diphosphate + Pantothenate (R02473, EC 6.3.2.1). Catalysed by pantoate--beta-alanine ligase: CJU94_01230.

## Coenzyme A biosynthesis, pantothenate => CoA (module M00120, complete in this genome)
Step 1: Pantothenate <=> D-4'-Phosphopantothenate. ATP + Pantothenate <=> ADP + D-4'-Phosphopantothenate (R03018, EC 2.7.1.33). Catalysed by type III pantothenate kinase: CJU94_04115.
Step 2: D-4'-Phosphopantothenate <=> (R)-4'-Phosphopantothenoyl-L-cysteine. CTP + D-4'-Phosphopantothenate + L-Cysteine <=> CMP + Diphosphate + (R)-4'-Phosphopantothenoyl-L-cysteine (R04231, EC 6.3.2.5). Catalysed by phosphopantothenoylcysteine decarboxylase / phosphopantothenate---cysteine ligase: coaBC (CJU94_09165).
Step 3: (R)-4'-Phosphopantothenoyl-L-cysteine <=> Pantetheine 4'-phosphate. (R)-4'-Phosphopantothenoyl-L-cysteine <=> Pantetheine 4'-phosphate + CO2 (R03269, EC 4.1.1.36). Catalysed by phosphopantothenoylcysteine decarboxylase / phosphopantothenate---cysteine ligase: coaBC.
Step 4: Pantetheine 4'-phosphate <=> Dephospho-CoA. ATP + Pantetheine 4'-phosphate <=> Diphosphate + Dephospho-CoA (R03035, EC 2.7.7.3). Catalysed by pantetheine-phosphate adenylyltransferase: CJU94_03385.
Step 5: Dephospho-CoA <=> CoA. ATP + Dephospho-CoA <=> ADP + CoA (R00130, EC 2.7.1.24). Catalysed by dephospho-CoA kinase: CJU94_07690.

## Biotin biosynthesis, pimeloyl-ACP/CoA => biotin (module M00123, complete in this genome)
Step 1: Pimeloyl-[acyl-carrier protein] <=> 8-Amino-7-oxononanoate. Pimeloyl-[acyl-carrier protein] + L-Alanine <=> 8-Amino-7-oxononanoate + Acyl-carrier protein + CO2 (R10124, EC 2.3.1.47). Catalysed by 8-amino-7-oxononanoate synthase: bioF (CJU94_04285).
Step 2: New starting compound: Pimeloyl-CoA <=> 8-Amino-7-oxononanoate. Pimeloyl-CoA + L-Alanine <=> 8-Amino-7-oxononanoate + CoA + CO2 (R03210, EC 2.3.1.47). Catalysed by 8-amino-7-oxononanoate synthase: bioF.
Step 3: 8-Amino-7-oxononanoate <=> 7,8-Diaminononanoate. S-Adenosyl-L-methionine + 8-Amino-7-oxononanoate <=> S-Adenosyl-4-methylthio-2-oxobutanoate + 7,8-Diaminononanoate (R03231, EC 2.6.1.62). Catalysed by adenosylmethionine---8-amino-7-oxononanoate aminotransferase: CJU94_04280.
Step 4: 7,8-Diaminononanoate <=> Dethiobiotin. ATP + 7,8-Diaminononanoate + CO2 <=> ADP + Orthophosphate + Dethiobiotin (R03182, EC 6.3.3.3). Catalysed by dethiobiotin synthetase: bioD (CJU94_04290).
Step 5: Dethiobiotin <=> Biotin. Dethiobiotin + Sulfur donor + 2 S-Adenosyl-L-methionine + 2 e- + 2 H+ <=> Biotin + 2 L-Methionine + 2 5'-Deoxyadenosine (R01078, EC 2.8.1.6). Catalysed by biotin synthase: bioB (CJU94_04295).

## Homoprotocatechuate degradation, homoprotocatechuate => 2-oxohept-3-enedioate (module M00533, complete in this genome)
Step 1: 3,4-Dihydroxyphenylacetate <=> 2-Hydroxy-5-carboxymethylmuconate semialdehyde. 3,4-Dihydroxyphenylacetate + Oxygen <=> 2-Hydroxy-5-carboxymethylmuconate semialdehyde (R03303, EC 1.13.11.15). Catalysed by 3,4-dihydroxyphenylacetate 2,3-dioxygenase: hpaD (CJU94_20025).
Step 2: 2-Hydroxy-5-carboxymethylmuconate semialdehyde <=> 5-Carboxymethyl-2-hydroxymuconate. 2-Hydroxy-5-carboxymethylmuconate semialdehyde + NAD+ + H2O <=> 5-Carboxymethyl-2-hydroxymuconate + NADH + H+ (R04418, EC 1.2.1.60). Catalysed by 5-carboxymethyl-2-hydroxymuconic-semialdehyde dehydrogenase: hpaE (CJU94_20030).
Step 3: 5-Carboxymethyl-2-hydroxymuconate <=> 5-Carboxy-2-oxohept-3-enedioate (R04379, EC 5.3.3.10). Catalysed by 5-carboxymethyl-2-hydroxymuconate isomerase: CJU94_20020.
Step 4: 5-Carboxy-2-oxohept-3-enedioate <=> 2-Hydroxyhepta-2,4-dienedioate. 5-Carboxy-2-oxohept-3-enedioate <=> 2-Hydroxyhepta-2,4-dienedioate + CO2 (R04380, EC 4.1.1.68). Catalysed by 5-oxopent-3-ene-1,2,5-tricarboxylate decarboxylase / 2-hydroxyhepta-2,4-diene-1,7-dioate isomerase: CJU94_20035, CJU94_20040.
Step 5: 2-Hydroxyhepta-2,4-dienedioate <=> 2-Oxohept-3-enedioate. 2-Oxohept-3-enedioate <=> 2-Hydroxyhepta-2,4-dienedioate (R04134, EC 5.3.3.-). Catalysed by 5-oxopent-3-ene-1,2,5-tricarboxylate decarboxylase / 2-hydroxyhepta-2,4-diene-1,7-dioate isomerase: CJU94_20035, CJU94_20040.

## Benzoate degradation, cyclohexanecarboxylic acid =>pimeloyl-CoA (module M00540, complete in this genome)
Step 1: Cyclohexane-1-carboxylate <=> Cyclohexane-1-carbonyl-CoA. Cyclohexane-1-carboxylate + CoA + ATP <=> Cyclohexane-1-carbonyl-CoA + AMP + Diphosphate (R05620, EC 6.2.1.-). Catalysed by cyclohexanecarboxylate-CoA ligase: aliA (CJU94_39040).
Step 2: Cyclohexane-1-carbonyl-CoA <=> Cyclohex-1-ene-1-carbonyl-CoA. Cyclohexane-1-carbonyl-CoA + Acceptor <=> Cyclohex-1-ene-1-carbonyl-CoA + Reduced acceptor (R05619, EC 1.3.-.-). Catalysed by cyclohexanecarboxyl-CoA dehydrogenase: aliB (CJU94_39045).
Step 3: Cyclohex-1-ene-1-carbonyl-CoA <=> 2-Hydroxycyclohexane-1-carbonyl-CoA. Cyclohex-1-ene-1-carbonyl-CoA + H2O <=> 2-Hydroxycyclohexane-1-carbonyl-CoA (R05600, EC 4.2.1.-). Catalysed by cyclohex-1-ene-1-carboxyl-CoA hydratase: CJU94_39035.
Step 4: 2-Hydroxycyclohexane-1-carbonyl-CoA <=> 2-Oxocyclohexane-1-carbonyl-CoA. 2-Hydroxycyclohexane-1-carbonyl-CoA + NAD+ <=> 2-Oxocyclohexane-1-carbonyl-CoA + NADH + H+ (R05582, EC 1.1.1.-). Catalysed by 2-hydroxycyclohexanecarboxyl-CoA dehydrogenase: badH (CJU94_39060).
Step 5: 2-Oxocyclohexane-1-carbonyl-CoA <=> Pimeloyl-CoA. 2-Oxocyclohexane-1-carbonyl-CoA + H2O <=> Pimeloyl-CoA (R05592, EC 3.1.2.-). Catalysed by 2-ketocyclohexanecarboxyl-CoA hydrolase: badI (CJU94_39055).

## Galactonate degradation, De Ley-Doudoroff pathway, galactonate => glycerate-3P (module M00552, complete in this genome)
Step 1: D-Galactonate <=> 2-Dehydro-3-deoxy-D-galactonate. D-Galactonate <=> 2-Dehydro-3-deoxy-D-galactonate + H2O (R03033, EC 4.2.1.6). Catalysed by galactonate dehydratase: CJU94_08440.
Step 2: 2-Dehydro-3-deoxy-D-galactonate <=> 2-Dehydro-3-deoxy-6-phospho-D-galactonate. ATP + 2-Dehydro-3-deoxy-D-galactonate <=> ADP + 2-Dehydro-3-deoxy-6-phospho-D-galactonate (R03387, EC 2.7.1.58). Catalysed by 2-dehydro-3-deoxygalactonokinase: CJU94_07895.
Step 3: 2-Dehydro-3-deoxy-6-phospho-D-galactonate <=> D-Glyceraldehyde 3-phosphate. 2-Dehydro-3-deoxy-6-phospho-D-galactonate <=> Pyruvate + D-Glyceraldehyde 3-phosphate (R01064, EC 4.1.2.21). Catalysed by 2-dehydro-3-deoxyphosphogalactonate aldolase: CJU94_07900.
Step 4: D-Glyceraldehyde 3-phosphate <=> 3-Phospho-D-glyceroyl phosphate. Reaction R01061 (gap), as in step 3 of module M00165.
Step 5: 3-Phospho-D-glyceroyl phosphate <=> 3-Phospho-D-glycerate. Reaction R01512 (pgk), as in step 2 of module M00165.

## Arginine succinyltransferase pathway, arginine => glutamate (module M00879, complete in this genome)
Step 1: L-Arginine <=> N2-Succinyl-L-arginine. Succinyl-CoA + L-Arginine <=> CoA + N2-Succinyl-L-arginine (R00832, EC 2.3.1.109). Catalysed by arginine N-succinyltransferase: astA (CJU94_17250), aruF (CJU94_17255).
Step 2: N2-Succinyl-L-arginine <=> N2-Succinyl-L-ornithine. N2-Succinyl-L-arginine + 2 H2O <=> N2-Succinyl-L-ornithine + CO2 + 2 Ammonia (R04189, EC 3.5.3.23). Catalysed by succinylarginine dihydrolase: astB (CJU94_17240).
Step 3: N2-Succinyl-L-ornithine <=> N-Succinyl-L-glutamate 5-semialdehyde. N2-Succinyl-L-ornithine + 2-Oxoglutarate <=> N-Succinyl-L-glutamate 5-semialdehyde + L-Glutamate (R04217, EC 2.6.1.81). Catalysed by succinylornithine aminotransferase: CJU94_17260.
Step 4: N-Succinyl-L-glutamate 5-semialdehyde <=> N-Succinyl-L-glutamate. N-Succinyl-L-glutamate 5-semialdehyde + NAD+ + H2O <=> N-Succinyl-L-glutamate + NADH + H+ (R05049, EC 1.2.1.71). Catalysed by succinylglutamic semialdehyde dehydrogenase: astD (CJU94_17245).
Step 5: N-Succinyl-L-glutamate <=> L-Glutamate. N-Succinyl-L-glutamate + H2O <=> L-Glutamate + Succinate (R00411, EC 3.5.1.96). Catalysed by succinylglutamate desuccinylase: astE (CJU94_17235).

## Molybdenum cofactor biosynthesis, GTP => molybdenum cofactor (module M00880, complete in this genome)
Step 1: GTP <=> (8S)-3',8-Cyclo-7,8-dihydroguanosine 5'-triphosphate. GTP + S-Adenosyl-L-methionine + Reduced acceptor <=> (8S)-3',8-Cyclo-7,8-dihydroguanosine 5'-triphosphate + 5'-Deoxyadenosine + L-Methionine + Acceptor (R09394, EC 4.1.99.22). Catalysed by GTP 3',8-cyclase: moaA (CJU94_00395), moaA (CJU94_10320).
Step 2: (8S)-3',8-Cyclo-7,8-dihydroguanosine 5'-triphosphate <=> Precursor Z. (8S)-3',8-Cyclo-7,8-dihydroguanosine 5'-triphosphate + H2O <=> Precursor Z + Diphosphate (R11372, EC 4.6.1.17). Catalysed by cyclic pyranopterin monophosphate synthase: moaC (CJU94_08530).
Step 3: Precursor Z <=> Molybdopterin. Precursor Z + 2 Thiocarboxy-[sulfur-carrier protein] <=> Molybdopterin + 2 Sulfur-carrier protein (R09395, EC 2.8.1.12). Catalysed by molybdopterin synthase catalytic subunit: CJU94_16115.
Step 4: Molybdopterin <=> Adenylated molybdopterin. ATP + Molybdopterin <=> Diphosphate + Adenylated molybdopterin (R09726, EC 2.7.7.75). Catalysed by molybdopterin adenylyltransferase: CJU94_10100.
Step 5: Adenylated molybdopterin <=> Molybdoenzyme molybdenum cofactor. Adenylated molybdopterin + Molybdate <=> Molybdoenzyme molybdenum cofactor + AMP + H2O (R09735, EC 2.10.1.1). Catalysed by molybdopterin molybdotransferase: CJU94_10310, CJU94_16125.

## GDP-D-Rha4N biosynthesis, Fru-6P => GDP-D-Rha4N (module M01006, complete in this genome)
Step 1: D-Fructose 6-phosphate <=> D-Mannose 6-phosphate. D-Mannose 6-phosphate <=> D-Fructose 6-phosphate (R00772, EC 5.3.1.8). Catalysed by mannose-1-phosphate guanylyltransferase / mannose-6-phosphate isomerase: CJU94_02170, CJU94_15220, CJU94_16565.
Step 2: D-Mannose 6-phosphate <=> D-Mannose 1-phosphate (R01818, EC 5.4.2.8). Catalysed by phosphomannomutase / phosphoglucomutase: CJU94_01580.
Step 3: D-Mannose 1-phosphate <=> GDP-mannose. GTP + D-Mannose 1-phosphate <=> Diphosphate + GDP-mannose (R00885, EC 2.7.7.13). Catalysed by mannose-1-phosphate guanylyltransferase / mannose-6-phosphate isomerase: CJU94_02170, CJU94_15220, CJU94_16565.
Step 4: GDP-mannose <=> GDP-4-dehydro-6-deoxy-D-mannose. GDP-mannose <=> GDP-4-dehydro-6-deoxy-D-mannose + H2O (R00888, EC 4.2.1.47). Catalysed by GDPmannose 4,6-dehydratase: gmd (CJU94_02150), gmd (CJU94_15165).
Step 5: GDP-4-dehydro-6-deoxy-D-mannose <=> GDP-4-amino-4,6-dideoxy-alpha-D-mannose. GDP-4-amino-4,6-dideoxy-alpha-D-mannose + 2-Oxoglutarate <=> GDP-4-dehydro-6-deoxy-D-mannose + L-Glutamate (R10460, EC 2.6.1.102). Catalysed by perosamine synthetase: CJU94_33040.

## Adenine ribonucleotide biosynthesis, IMP => ADP,ATP (module M00049, complete in this genome)
Step 1: IMP <=> N6-(1,2-Dicarboxyethyl)-AMP. GTP + IMP + L-Aspartate <=> GDP + Orthophosphate + N6-(1,2-Dicarboxyethyl)-AMP (R01135, EC 6.3.4.4). Catalysed by adenylosuccinate synthase: CJU94_12470.
Step 2: N6-(1,2-Dicarboxyethyl)-AMP <=> AMP. N6-(1,2-Dicarboxyethyl)-AMP <=> Fumarate + AMP (R01083, EC 4.3.2.2). Catalysed by adenylosuccinate lyase: CJU94_08125.
Step 3: AMP <=> ADP. ATP + AMP <=> 2 ADP (R00127, EC 2.7.4.3). Catalysed by adenylate kinase: CJU94_08950.
Step 4: ADP <=> ATP. ATP + NDP <=> ADP + Nucleoside triphosphate (R00331, EC 2.7.4.6). Catalysed by nucleoside-diphosphate kinase: CJU94_12400.

## CMP-KDO biosynthesis, ribulose-5P => CMP-KDO (module M00063, complete in this genome)
Step 1: D-Ribulose 5-phosphate <=> D-Arabinose 5-phosphate. D-Arabinose 5-phosphate <=> D-Ribulose 5-phosphate (R01530, EC 5.3.1.13). Catalysed by arabinose-5-phosphate isomerase: CJU94_03275.
Step 2: D-Arabinose 5-phosphate <=> 3-Deoxy-D-manno-octulosonate 8-phosphate. 3-Deoxy-D-manno-octulosonate 8-phosphate + Orthophosphate <=> Phosphoenolpyruvate + D-Arabinose 5-phosphate + H2O (R03254, EC 2.5.1.55). Catalysed by 2-dehydro-3-deoxyphosphooctonate aldolase (KDO 8-P synthase): CJU94_12315.
Step 3: 3-Deoxy-D-manno-octulosonate 8-phosphate <=> 3-Deoxy-D-manno-octulosonate. 3-Deoxy-D-manno-octulosonate 8-phosphate + H2O <=> 3-Deoxy-D-manno-octulosonate + Orthophosphate (R03350, EC 3.1.3.45). Catalysed by 3-deoxy-D-manno-octulosonate 8-phosphate phosphatase (KDO 8-P phosphatase): CJU94_03280.
Step 4: 3-Deoxy-D-manno-octulosonate <=> CMP-3-deoxy-D-manno-octulosonate. CTP + 3-Deoxy-D-manno-octulosonate <=> Diphosphate + CMP-3-deoxy-D-manno-octulosonate (R03351, EC 2.7.7.38). Catalysed by 3-deoxy-manno-octulosonate cytidylyltransferase (CMP-KDO synthetase): CJU94_08955.

## Entner-Doudoroff pathway, glucose-6P => glyceraldehyde-3P + pyruvate (module M00008, complete in this genome)
Step 1: beta-D-Glucose 6-phosphate <=> D-Glucono-1,5-lactone 6-phosphate. Reaction R02736 (zwf, CJU94_28200), as in step 1 of module M00004.
Step 2: D-Glucono-1,5-lactone 6-phosphate <=> 6-Phospho-D-gluconate. Reaction R02035 (pgl, CJU94_19125), as in step 2 of module M00004.
Step 3: 6-Phospho-D-gluconate <=> 2-Dehydro-3-deoxy-6-phospho-D-gluconate. 6-Phospho-D-gluconate <=> 2-Dehydro-3-deoxy-6-phospho-D-gluconate + H2O (R02036, EC 4.2.1.12). Catalysed by phosphogluconate dehydratase: CJU94_08105.
Step 4: 2-Dehydro-3-deoxy-6-phospho-D-gluconate <=> D-Glyceraldehyde 3-phosphate + Pyruvate (R05605, EC 4.1.2.14). Catalysed by 2-dehydro-3-deoxyphosphogluconate aldolase / (4S)-4-hydroxy-2-oxoglutarate aldolase: CJU94_08110.

## Assimilatory sulfate reduction, sulfate => H2S (module M00176, complete in this genome)
Step 1: Sulfate <=> Adenylyl sulfate. ATP + Sulfate <=> Diphosphate + Adenylyl sulfate (R00529, EC 2.7.7.4). Catalysed by sulfate adenylyltransferase subunit 1: CJU94_01395; sulfate adenylyltransferase subunit 2: CJU94_01400.
Step 2: Adenylyl sulfate <=> 3'-Phosphoadenylyl sulfate. ATP + Adenylyl sulfate <=> ADP + 3'-Phosphoadenylyl sulfate (R00509, EC 2.7.1.25). Catalysed by adenylylsulfate kinase: cysC (CJU94_01925), cysC (CJU94_16380).
Step 3: 3'-Phosphoadenylyl sulfate <=> Sulfite. Thioredoxin + 3'-Phosphoadenylyl sulfate <=> Thioredoxin disulfide + Sulfite + Adenosine 3',5'-bisphosphate (R02021, EC 1.8.4.8). Catalysed by phosphoadenosine phosphosulfate reductase: CJU94_01405.
Step 4: Sulfite <=> Hydrogen sulfide. Hydrogen sulfide + 3 NADP+ + 3 H2O <=> Sulfite + 3 NADPH + 3 H+ (R00858, EC 1.8.1.2). Catalysed by sulfite reductase (NADPH) flavoprotein alpha-component: CJU94_15065, CJU94_33335; sulfite reductase (NADPH) hemoprotein beta-component: CJU94_01415, CJU94_35200.

## UDP-Glc biosynthesis, Glc => UDP-Glc (module M00549, complete in this genome)
Step 1: alpha-D-Glucose <=> alpha-D-Glucose 6-phosphate. Reaction R01786 (CJU94_01055), as in step 1 of module M00001. Alternatively: Reaction R02189 (CJU94_28195), as in step 1 of module M00001.
Step 2: alpha-D-Glucose 6-phosphate <=> D-Glucose 1-phosphate. D-Glucose 1-phosphate <=> alpha-D-Glucose 6-phosphate (R00959, EC 5.4.2.2). Catalysed by phosphomannomutase / phosphoglucomutase: CJU94_01580.
Step 3: D-Glucose 1-phosphate <=> UDP-glucose. UTP + D-Glucose 1-phosphate <=> Diphosphate + UDP-glucose (R00289, EC 2.7.7.9). Catalysed by UTP--glucose-1-phosphate uridylyltransferase: galU (CJU94_10965), galU (CJU94_15130), galU (CJU94_25035).

## Glycine cleavage system (module M00621, complete in this genome)
Step 1: Glycine + Lipoylprotein <=> [Protein]-S8-aminomethyldihydrolipoyllysine + CO2 (R03425, EC 1.4.4.2). Catalysed by glycine cleavage system P protein (glycine dehydrogenase): gcvP (CJU94_05790).
Step 2: [Protein]-S8-aminomethyldihydrolipoyllysine + Tetrahydrofolate <=> Dihydrolipoylprotein + 5,10-Methylenetetrahydrofolate + Ammonia (R04125, EC 2.1.2.10). Catalysed by glycine cleavage system T protein (aminomethyltransferase): gcvT (CJU94_05800).
Step 3: Dihydrolipoylprotein <=> Lipoylprotein. Dihydrolipoylprotein + NAD+ <=> Lipoylprotein + NADH + H+ (R03815, EC 1.8.1.4). Catalysed by dihydrolipoyl dehydrogenase: lpdA.
Step 4: From the substrate of step 2: Glycine + Tetrahydrofolate <=> Ammonia + 5,10-Methylenetetrahydrofolate. Glycine + Tetrahydrofolate + NAD+ <=> 5,10-Methylenetetrahydrofolate + Ammonia + CO2 + NADH + H+ (R01221, EC 1.4.1.27). Catalysed by glycine cleavage system P protein (glycine dehydrogenase): gcvP; dihydrolipoyl dehydrogenase: lpdA; glycine cleavage system T protein (aminomethyltransferase): gcvT; glycine cleavage system H protein: gcvH (CJU94_05795).

## Catechol ortho-cleavage, catechol => 3-oxoadipate (module M00568, complete in this genome)
Step 1: Catechol <=> cis,cis-Muconate. Catechol + Oxygen <=> cis,cis-Muconate (R00817, EC 1.13.11.1). Catalysed by catechol 1,2-dioxygenase: catA (CJU94_14575), catA (CJU94_35225).
Step 2: cis,cis-Muconate <=> (S)-5-Oxo-2,5-dihydrofuran-2-acetate (R06989, EC 5.5.1.1). Catalysed by muconate cycloisomerase: CJU94_14570, CJU94_35215.
Step 3: (S)-5-Oxo-2,5-dihydrofuran-2-acetate <=> 2-Oxo-2,3-dihydrofuran-5-acetate (R06990, EC 5.3.3.4). Catalysed by muconolactone D-isomerase: catC (CJU94_14580), catC (CJU94_35210).
Step 4: 2-Oxo-2,3-dihydrofuran-5-acetate <=> 3-Oxoadipate. 2-Oxo-2,3-dihydrofuran-5-acetate + H2O <=> 3-Oxoadipate (R02991, EC 3.1.1.24). Catalysed by 3-oxoadipate enol-lactonase: CJU94_04165, pcaD (CJU94_26200).

## Leucine biosynthesis, 2-oxoisovalerate => 2-oxoisocaproate (module M00432, complete in this genome)
Step 1: 3-Methyl-2-oxobutanoic acid + Acetyl-CoA <=> alpha-Isopropylmalate. alpha-Isopropylmalate + CoA <=> Acetyl-CoA + 3-Methyl-2-oxobutanoic acid + H2O (R01213, EC 2.3.3.13). Catalysed by 2-isopropylmalate synthase: CJU94_03695, leuA (CJU94_11455), CJU94_18595.
Step 2: alpha-Isopropylmalate => (2R,3S)-3-Isopropylmalate. alpha-Isopropylmalate <=> 2-Isopropylmaleate + H2O (R03968, EC 4.2.1.33). Catalysed by 3-isopropylmalate/(R)-2-methylmalate dehydratase large subunit: CJU94_24285, leuC (CJU94_29210), CJU94_30530, leuC (CJU94_35335); 3-isopropylmalate/(R)-2-methylmalate dehydratase small subunit: leuD (CJU94_29220), CJU94_30535, leuD (CJU94_35340). Then: (2R,3S)-3-Isopropylmalate <=> 2-Isopropylmaleate + H2O (R04001, EC 4.2.1.33). Catalysed by 3-isopropylmalate/(R)-2-methylmalate dehydratase large subunit: CJU94_24285, leuC, CJU94_30530; 3-isopropylmalate/(R)-2-methylmalate dehydratase small subunit: leuD, CJU94_30535.
Step 3: (2R,3S)-3-Isopropylmalate <=> 4-Methyl-2-oxopentanoate. (2R,3S)-3-Isopropylmalate + NAD+ <=> (2S)-2-Isopropyl-3-oxosuccinate + NADH + H+ (R04426, EC 1.1.1.85). Catalysed by 3-isopropylmalate dehydrogenase: leuB (CJU94_29225), leuB (CJU94_35345). Then: 4-Methyl-2-oxopentanoate + CO2 <=> (2S)-2-Isopropyl-3-oxosuccinate (R01652). Non-enzymatic.

## Fatty acid biosynthesis, initiation (module M00082, complete in this genome)
Step 1: Acetyl-CoA <=> Malonyl-CoA. ATP + Acetyl-CoA + HCO3- <=> ADP + Orthophosphate + Malonyl-CoA (R00742, EC 6.4.1.2). Catalysed by acetyl-CoA carboxylase, biotin carboxylase subunit: accC (CJU94_07835); acetyl-CoA carboxylase carboxyl transferase subunit alpha: CJU94_12590; acetyl-CoA carboxylase carboxyl transferase subunit beta: CJU94_29265; acetyl-CoA carboxylase biotin carboxyl carrier protein: accB (CJU94_07840).
Step 2: Malonyl-CoA <=> Malonyl-[acyl-carrier protein]. Malonyl-CoA + Acyl-carrier protein <=> CoA + Malonyl-[acyl-carrier protein] (R01626, EC 2.3.1.39). Catalysed by [acyl-carrier-protein] S-malonyltransferase: fabD (CJU94_10385).
Step 3: From the substrate of step 1: Acetyl-CoA <=> Acetyl-[acyl-carrier protein]. Reaction R01624. No gene is listed for this step.
Step 4: Acetyl-[acyl-carrier protein] + Malonyl-[acyl-carrier protein] <=> Acetoacetyl-[acp]. Reaction R04355 (CJU94_09690, CJU94_09710, CJU94_09705, fabF), as in step 1 of module M00083.
* Alternative to steps 3-4: Acetyl-CoA + Malonyl-[acyl-carrier protein] <=> Acetoacetyl-[acp]. Acetyl-CoA + Malonyl-[acyl-carrier protein] <=> Acetoacetyl-[acp] + CoA + CO2 (R10707, EC 2.3.1.180). Catalysed by 3-oxoacyl-[acyl-carrier-protein] synthase III: CJU94_10380.

## dTDP-L-Rha biosynthesis, Glc-1P => dTDP-L-Rha (module M00793, complete in this genome)
Step 1: D-Glucose 1-phosphate <=> dTDP-glucose. dTTP + D-Glucose 1-phosphate <=> Diphosphate + dTDP-glucose (R02328, EC 2.7.7.24). Catalysed by glucose-1-phosphate thymidylyltransferase: rfbA (CJU94_01700), rfbA (CJU94_01845).
Step 2: dTDP-glucose <=> dTDP-4-oxo-6-deoxy-D-glucose. dTDP-glucose <=> dTDP-4-oxo-6-deoxy-D-glucose + H2O (R06513, EC 4.2.1.46). Catalysed by dTDP-glucose 4,6-dehydratase: rfbB (CJU94_01705), rfbB (CJU94_01850).
Step 3: dTDP-4-oxo-6-deoxy-D-glucose <=> dTDP-4-dehydro-beta-L-rhamnose (R06514, EC 5.1.3.13). Catalysed by dTDP-4-dehydrorhamnose 3,5-epimerase: rfbC (CJU94_01840), rfbC (CJU94_17755).
Step 4: dTDP-4-dehydro-beta-L-rhamnose <=> dTDP-L-rhamnose. dTDP-L-rhamnose + NADP+ <=> dTDP-4-dehydro-beta-L-rhamnose + NADPH + H+ (R02777, EC 1.1.1.133). Catalysed by dTDP-4-dehydrorhamnose reductase: rfbD (CJU94_01835), CJU94_18290.

## Lipoic acid biosynthesis, plants and bacteria, octanoyl-ACP => dihydrolipoyl-E2/H (module M00881, complete in this genome)
Step 1: Octanoyl-[acp] <=> [Lipoyl-carrier protein E2]-N6-octanoyl-L-lysine. Octanoyl-[acp] + Lipoyl-carrier protein E2 <=> [Lipoyl-carrier protein E2]-N6-octanoyl-L-lysine + Acyl-carrier protein (R12427, EC 2.3.1.181). Catalysed by lipoyl(octanoyl) transferase: CJU94_04045.
